Path2Models BMID000000142710: Zeatin biosynthesis
Organism: Candidatus Kinetoplastibacterium oncopeltii TCC290E
1 reaction and 1 gene.
The model assigns no subsystems; reactions are grouped by the KEGG pathway of their KEGG reaction, so a group may be only a fragment of its pathway. Arrows are two-way because the pipeline did not curate directions.

1. delta2-isopentenyl-diphosphate:tRNA isopentenyltransferase, EC 2.5.1.75, 2.5.1.8
   Dimethylallyl diphosphate + polynucleotide <-> diphosphate(3-) + tRNA containing 6-isopentenyladenosine  (intracellular)
   Genes: CONE_0822